One subsystem of Lachnobacterium_bovis_C6A12_[LacbovC6A12_FD]-draft (thh32/MiMiC2), a genome-scale metabolic model of Lachnobacterium bovis C6A12: 3 reactions and 1 gene.

- CTP + L-Cysteine + 4-phosphopantothenate => PPi + 2 H+ + (R)-4'-Phosphopantothenoyl-L-cysteine + CMP in the cytosol. (R)-4'-Phosphopantothenate:L-cysteine ligase (EC 6.3.2.5), encoded by scaffold00008_11234_10062.
- H+ + (R)-4'-Phosphopantothenoyl-L-cysteine => CO2 + Phosphopantetheine in the cytosol. N-[(R)-4'-Phosphopantothenoyl]-L-cysteine carboxy-lyase (EC 4.1.1.36), encoded by scaffold00008_11234_10062.
- ATP + L-Cysteine + 4-phosphopantothenate => PPi + 2 H+ + AMP + (R)-4'-Phosphopantothenoyl-L-cysteine in the cytosol. (R)-4'-Phosphopantothenate:L-cysteine ligase (EC 6.3.2.5), encoded by scaffold00008_11234_10062.

Subsystem: coenzyme A biosynthesis I (prokaryotic)